One subsystem of AGORA2 Enterococcus faecium E2560, a genome-scale metabolic model of Enterococcus faecium E2560, version 2.01: 10 reactions and 8 genes.

1. NAD Kinase, EC 2.7.1.23
   ATP + NAD+ → ADP + H+ + NADP+  (cytosol)
   Genes: OM7_RS18390

2. NAD kinase (dTTP), EC 2.7.1.23
   dTTP + NAD+ → dTDP + H+ + NADP+  (cytosol)
   Genes: OM7_RS18390

3. NADH peroxidase
   Hydrogen peroxide + H+ + NADH → 2 H2O + NAD+  (cytosol)
   Genes: OM7_RS14255

4. Purine-Nucleoside Phosphorylase, EC 2.4.2.-, 2.4.2.1
   phosphate + N-Ribosylnicotinamide ⇌ H+ + Nicotinamide + alpha-D-Ribose 1-phosphate  (cytosol)
   Genes: OM7_RS18980 or OM7_RS18985

5. nicotinamidase, EC 3.5.1.19
   H2O + Nicotinamide → Nicotinate + Ammonium  (cytosol)
   Genes: OM7_RS15040

6. NAPRTase, EC 2.4.2.11
   H+ + Nicotinate + 5-Phospho-alpha-D-ribose 1-diphosphate → Nicotinate D-ribonucleotide + Diphosphate  (cytosol)
   Genes: OM7_RS18030

7. Nicotinate-Nucleotide Adenylyltransferase, EC 2.7.7.1, 2.7.7.18
   ATP + H+ + Nicotinate D-ribonucleotide → Deamino-NAD+ + Diphosphate  (cytosol)
   Genes: 1138933.3.2074_4.peg

8. NAD synthase (nh3), EC 6.3.1.5, 6.3.5.1
   ATP + Deamino-NAD+ + Ammonium → AMP + H+ + NAD+ + Diphosphate  (cytosol)
   Genes: 1138933.3.2244.peg

9. Nicotinate-nucleotide dimethylbenzimidazole phosphoribosyltransferase, EC 2.4.2.21
   5,6-Dimethylbenzimidazole + Nicotinate D-ribonucleotide → N1-(5-Phospho-alpha-D-ribosyl)-5,6-dimethylbenzimidazole + H+ + Nicotinate  (cytosol)

10. nucleotide phosphatase, EC 2.4.2.1
   H+ + Nicotinate + alpha-D-Ribose 1-phosphate ⇌ Nicotinate D-ribonucleoside + phosphate  (cytosol)
   Genes: OM7_RS18980 or OM7_RS18985

Genes: OM7_RS18390, 1138933.3.2244.peg, OM7_RS18030, OM7_RS15040, 1138933.3.2074_4.peg, OM7_RS18980, OM7_RS18985, OM7_RS14255

Subsystem: NAD metabolism